Biosynthesis of nucleotide sugars - Pseudomonas alvandae B21-020
KEGG pathway pcas01250
Organism: Pseudomonas alvandae B21-020 (Prokaryotes > Bacteria > other Gammaproteobacteria > Pseudomonas)
The steps and any description are KEGG's general ones. This genome's genes are matched to them by orthology.
Class: Pathway map

UDP-MurNAc biosynthesis, Fru-6P => UDP-MurNAc (module M00995, complete in this genome):
Step 1: D-Fructose 6-phosphate => D-Glucosamine 6-phosphate. L-Glutamine + D-Fructose 6-phosphate <=> L-Glutamate + D-Glucosamine 6-phosphate (R00768, EC 2.6.1.16). Catalysed by glutamine---fructose-6-phosphate transaminase (isomerizing): LOY40_05465, glmS (LOY40_29165).
Step 2: D-Glucosamine 6-phosphate => alpha-D-Glucosamine 1-phosphate. alpha-D-Glucosamine 1-phosphate <=> D-Glucosamine 6-phosphate (R02060, EC 5.4.2.10). Catalysed by phosphoglucosamine mutase: glmM (LOY40_04010).
Step 3: alpha-D-Glucosamine 1-phosphate => N-Acetyl-alpha-D-glucosamine 1-phosphate. Acetyl-CoA + alpha-D-Glucosamine 1-phosphate <=> CoA + N-Acetyl-alpha-D-glucosamine 1-phosphate (R05332, EC 2.3.1.157). Catalysed by bifunctional UDP-N-acetylglucosamine pyrophosphorylase / glucosamine-1-phosphate N-acetyltransferase: glmU (LOY40_29175).
Step 4: N-Acetyl-alpha-D-glucosamine 1-phosphate => UDP-N-acetyl-alpha-D-glucosamine. UTP + N-Acetyl-alpha-D-glucosamine 1-phosphate <=> Diphosphate + UDP-N-acetyl-alpha-D-glucosamine (R00416, EC 2.7.7.23). Catalysed by bifunctional UDP-N-acetylglucosamine pyrophosphorylase / glucosamine-1-phosphate N-acetyltransferase: glmU.
Step 5: UDP-N-acetyl-alpha-D-glucosamine => UDP-N-acetyl-3-(1-carboxyvinyl)-D-glucosamine. Phosphoenolpyruvate + UDP-N-acetyl-alpha-D-glucosamine <=> UDP-N-acetyl-3-(1-carboxyvinyl)-D-glucosamine + Orthophosphate (R00660, EC 2.5.1.7). Catalysed by UDP-N-acetylglucosamine 1-carboxyvinyltransferase: murA (LOY40_04465).
Step 6: UDP-N-acetyl-3-(1-carboxyvinyl)-D-glucosamine => UDP-N-acetylmuramate. UDP-N-acetylmuramate + NAD+ <=> UDP-N-acetyl-3-(1-carboxyvinyl)-D-glucosamine + NADH + H+ (R03191, EC 1.3.1.98). Catalysed by UDP-N-acetylmuramate dehydrogenase: murB (LOY40_08195). Alternatively: UDP-N-acetylmuramate + NADP+ <=> UDP-N-acetyl-3-(1-carboxyvinyl)-D-glucosamine + NADPH + H+ (R03192, EC 1.3.1.98). Catalysed by UDP-N-acetylmuramate dehydrogenase: murB.

CMP-KDO biosynthesis, ribulose-5P => CMP-KDO (module M00063, complete in this genome):
Step 1: D-Ribulose 5-phosphate => D-Arabinose 5-phosphate. D-Arabinose 5-phosphate <=> D-Ribulose 5-phosphate (R01530, EC 5.3.1.13). Catalysed by arabinose-5-phosphate isomerase: LOY40_04430.
Step 2: D-Arabinose 5-phosphate => 3-Deoxy-D-manno-octulosonate 8-phosphate. 3-Deoxy-D-manno-octulosonate 8-phosphate + Orthophosphate <=> Phosphoenolpyruvate + D-Arabinose 5-phosphate + H2O (R03254, EC 2.5.1.55). Catalysed by 2-dehydro-3-deoxyphosphooctonate aldolase (KDO 8-P synthase): kdsA (LOY40_23025).
Step 3: 3-Deoxy-D-manno-octulosonate 8-phosphate => 3-Deoxy-D-manno-octulosonate. 3-Deoxy-D-manno-octulosonate 8-phosphate + H2O <=> 3-Deoxy-D-manno-octulosonate + Orthophosphate (R03350, EC 3.1.3.45). Catalysed by 3-deoxy-D-manno-octulosonate 8-phosphate phosphatase (KDO 8-P phosphatase): LOY40_04425.
Step 4: 3-Deoxy-D-manno-octulosonate => CMP-3-deoxy-D-manno-octulosonate. CTP + 3-Deoxy-D-manno-octulosonate <=> Diphosphate + CMP-3-deoxy-D-manno-octulosonate (R03351, EC 2.7.7.38). Catalysed by 3-deoxy-manno-octulosonate cytidylyltransferase (CMP-KDO synthetase): kdsB (LOY40_08185).

dTDP-L-Rha biosynthesis, Glc-1P => dTDP-L-Rha (module M00793, complete in this genome):
Step 1: D-Glucose 1-phosphate => dTDP-glucose. dTTP + D-Glucose 1-phosphate <=> Diphosphate + dTDP-glucose (R02328, EC 2.7.7.24). Catalysed by glucose-1-phosphate thymidylyltransferase: rfbA (LOY40_01595).
Step 2: dTDP-glucose => dTDP-4-oxo-6-deoxy-D-glucose. dTDP-glucose <=> dTDP-4-oxo-6-deoxy-D-glucose + H2O (R06513, EC 4.2.1.46). Catalysed by dTDP-glucose 4,6-dehydratase: rfbB (LOY40_01600).
Step 3: dTDP-4-oxo-6-deoxy-D-glucose <=> dTDP-4-dehydro-beta-L-rhamnose (R06514, EC 5.1.3.13). Catalysed by dTDP-4-dehydrorhamnose 3,5-epimerase: rfbC (LOY40_01590), rfbC (LOY40_21015).
Step 4: dTDP-4-dehydro-beta-L-rhamnose => dTDP-L-rhamnose. dTDP-L-rhamnose + NADP+ <=> dTDP-4-dehydro-beta-L-rhamnose + NADPH + H+ (R02777, EC 1.1.1.133). Catalysed by dTDP-4-dehydrorhamnose reductase: rfbD (LOY40_01585), LOY40_25795.

UDP-MurNAc biosynthesis, anhMurNAc => UDP-MurNAc (module M00996, complete in this genome):
Step 1: 1,6-Anhydro-N-acetyl-beta-muramate => N-Acetylmuramic acid 6-phosphate. ATP + 1,6-Anhydro-N-acetyl-beta-muramate + H2O <=> ADP + N-Acetylmuramic acid 6-phosphate (R12755, EC 2.7.1.170). Catalysed by anhydro-N-acetylmuramic acid kinase: LOY40_26165.
Step 2: N-Acetylmuramic acid 6-phosphate => N-Acetylmuramate. N-Acetylmuramic acid 6-phosphate + H2O <=> N-Acetylmuramate + Orthophosphate (R11785, EC 3.1.3.105). Catalysed by N-acetyl-D-muramate 6-phosphate phosphatase: mupP (LOY40_20550).
Step 3: N-Acetylmuramate => N-Acetylmuramic acid alpha-1-phosphate. N-Acetylmuramate + ATP <=> N-Acetylmuramic acid alpha-1-phosphate + ADP (R11024, EC 2.7.1.221). Catalysed by N-acetylmuramate 1-kinase: LOY40_26310.
Step 4: N-Acetylmuramic acid alpha-1-phosphate => UDP-N-acetylmuramate. N-Acetylmuramic acid alpha-1-phosphate + UTP <=> UDP-N-acetylmuramate + Diphosphate (R11025, EC 2.7.7.99). Catalysed by N-acetyl-alpha-D-muramate 1-phosphate uridylyltransferase: LOY40_26305.

UDP-Glc biosynthesis, Glc => UDP-Glc (module M00549, complete in this genome):
Step 1: alpha-D-Glucose => alpha-D-Glucose 6-phosphate. ATP + alpha-D-Glucose <=> ADP + alpha-D-Glucose 6-phosphate (R01786, EC 2.7.1.2). Catalysed by glucokinase: LOY40_22330.
Step 2: alpha-D-Glucose 6-phosphate => D-Glucose 1-phosphate. D-Glucose 1-phosphate <=> alpha-D-Glucose 6-phosphate (R00959, EC 5.4.2.2). Catalysed by phosphoglucomutase: pgm (LOY40_13290).
Step 3: D-Glucose 1-phosphate => UDP-glucose. UTP + D-Glucose 1-phosphate <=> Diphosphate + UDP-glucose (R00289, EC 2.7.7.9). Catalysed by UTP--glucose-1-phosphate uridylyltransferase: galU (LOY40_11295).

UDP-QuiNAc biosynthesis, UDP-GlcNAc => UDP-QuiNAc (module M01009, complete in this genome):
Step 1: UDP-N-acetyl-alpha-D-glucosamine => UDP-2-acetamido-4-dehydro-2,6-dideoxyglucose. UDP-N-acetyl-alpha-D-glucosamine <=> UDP-2-acetamido-4-dehydro-2,6-dideoxyglucose + H2O (R10266, EC 4.2.1.135). Catalysed by UDP-N-acetylglucosamine 4,6-dehydratase: LOY40_20395.
Step 2: UDP-2-acetamido-4-dehydro-2,6-dideoxyglucose => UDP-2-acetamido-2,6-dideoxy-alpha-D-glucose. UDP-2-acetamido-4-dehydro-2,6-dideoxyglucose + NADPH + H+ <=> UDP-2-acetamido-2,6-dideoxy-alpha-D-glucose + NADP+ (R12556, EC 1.1.1.426). Catalysed by UDP-N-acetyl-alpha-D-quinovosamine dehydrogenase: LOY40_20405. Alternatively: UDP-2-acetamido-4-dehydro-2,6-dideoxyglucose + NADH + H+ <=> UDP-2-acetamido-2,6-dideoxy-alpha-D-glucose + NAD+ (R12760, EC 1.1.1.426). Catalysed by UDP-N-acetyl-alpha-D-quinovosamine dehydrogenase: LOY40_20405.

GDP-L-Fuc biosynthesis, GDP-Man => GDP-L-Fuc (module M01016, complete in this genome):
Step 1: GDP-mannose => GDP-4-dehydro-6-deoxy-D-mannose. GDP-mannose <=> GDP-4-dehydro-6-deoxy-D-mannose + H2O (R00888, EC 4.2.1.47). Catalysed by GDPmannose 4,6-dehydratase: gmd (LOY40_20425).
Step 2: GDP-4-dehydro-6-deoxy-D-mannose => GDP-L-fucose. GDP-L-fucose + NADP+ <=> GDP-4-dehydro-6-deoxy-D-mannose + NADPH + H+ (R05692, EC 1.1.1.271). Catalysed by GDP-L-fucose synthase: LOY40_20420.

UDP-GlcA/GalA biosynthesis, UDP-Glc => UDP-GlcA => UDP-GalA (module M00999, complete in this genome):
Step 1: UDP-glucose => UDP-glucuronate. UDP-glucose + H2O + 2 NAD+ <=> UDP-glucuronate + 2 NADH + 2 H+ (R00286, EC 1.1.1.22). Catalysed by UDPglucose 6-dehydrogenase: LOY40_14205, LOY40_19255.
Step 2: UDP-glucuronate <=> UDP-D-galacturonate (R01385, EC 5.1.3.6). Catalysed by UDP-glucuronate 4-epimerase: LOY40_14145, LOY40_19260.

ADP-LDmanHep biosynthesis, sedoheptulose-7P => ADP-LDmanHep (module M00064, partly present):
Step 1: Sedoheptulose 7-phosphate <=> D-glycero-beta-D-manno-Heptose 7-phosphate (R05645, EC 5.3.1.28). Catalysed by D-sedoheptulose 7-phosphate isomerase: LOY40_04995.
Step 2: D-glycero-beta-D-manno-Heptose 7-phosphate => D-glycero-beta-D-manno-Heptose 1,7-bisphosphate. ATP + D-glycero-beta-D-manno-Heptose 7-phosphate <=> ADP + D-glycero-beta-D-manno-Heptose 1,7-bisphosphate (R05646, EC 2.7.1.167). Catalysed by D-beta-D-heptose 7-phosphate kinase / D-beta-D-heptose 1-phosphate adenosyltransferase: hldE (LOY40_02720).
Step 3: D-glycero-beta-D-manno-Heptose 1,7-bisphosphate => D-glycero-beta-D-manno-Heptose 1-phosphate. D-glycero-beta-D-manno-Heptose 1,7-bisphosphate + H2O <=> D-glycero-beta-D-manno-Heptose 1-phosphate + Orthophosphate (R05647, EC 3.1.3.82). Catalysed by D-glycero-D-manno-heptose 1,7-bisphosphate phosphatase: gmhB (LOY40_00045).
Step 4: D-glycero-beta-D-manno-Heptose 1-phosphate => ADP-D-glycero-beta-D-manno-heptose. ATP + D-glycero-beta-D-manno-Heptose 1-phosphate <=> Diphosphate + ADP-D-glycero-beta-D-manno-heptose (R05644, EC 2.7.7.70). Catalysed by D-beta-D-heptose 7-phosphate kinase / D-beta-D-heptose 1-phosphate adenosyltransferase: hldE.
Step 5: ADP-D-glycero-beta-D-manno-heptose => ADP-L-glycero-beta-D-manno-heptose. Reaction R05176. No gene is listed for this step.

CDP-Abe biosynthesis, Glc-1P => CDP-Abe (module M01030, partly present):
Step 1: D-Glucose 1-phosphate => CDP-glucose. CTP + D-Glucose 1-phosphate <=> Diphosphate + CDP-glucose (R00956, EC 2.7.7.33). Catalysed by glucose-1-phosphate cytidylyltransferase: rfbF (LOY40_21025).
Step 2: CDP-glucose => CDP-4-dehydro-6-deoxy-D-glucose. CDP-glucose <=> CDP-4-dehydro-6-deoxy-D-glucose + H2O (R02426, EC 4.2.1.45). Catalysed by CDP-glucose 4,6-dehydratase: rfbG (LOY40_21020).
Step 3: CDP-4-dehydro-6-deoxy-D-glucose => CDP-4-dehydro-3,6-dideoxy-D-glucose. CDP-4-dehydro-3,6-dideoxy-D-glucose + NAD+ + H2O <=> CDP-4-dehydro-6-deoxy-D-glucose + NADH + H+ (R03391, EC 1.17.1.1). Catalysed by CDP-4-dehydro-6-deoxyglucose reductase, E3: LOY40_27985. Alternatively: CDP-4-dehydro-3,6-dideoxy-D-glucose + NADP+ + H2O <=> CDP-4-dehydro-6-deoxy-D-glucose + NADPH + H+ (R03392, EC 1.17.1.1). Catalysed by CDP-4-dehydro-6-deoxyglucose reductase, E3: LOY40_27985.
Step 4: CDP-4-dehydro-3,6-dideoxy-D-glucose => CDP-abequose. Reaction R08711. No gene is listed for this step.

GDP-D-Rha4N biosynthesis, Fru-6P => GDP-D-Rha4N (module M01006, partly present):
Step 1: D-Fructose 6-phosphate <=> D-Mannose 6-phosphate. D-Mannose 6-phosphate <=> D-Fructose 6-phosphate (R00772, EC 5.3.1.8). Catalysed by mannose-1-phosphate guanylyltransferase / mannose-6-phosphate isomerase: LOY40_05175.
Step 2: D-Mannose 6-phosphate => D-Mannose 1-phosphate. Reaction R01818. No gene is listed for this step.
Step 3: D-Mannose 1-phosphate => GDP-mannose. GTP + D-Mannose 1-phosphate <=> Diphosphate + GDP-mannose (R00885, EC 2.7.7.13). Catalysed by mannose-1-phosphate guanylyltransferase: LOY40_20415; mannose-1-phosphate guanylyltransferase / mannose-6-phosphate isomerase: LOY40_05175.
Step 4: GDP-mannose => GDP-4-dehydro-6-deoxy-D-mannose. Reaction R00888 (gmd), as in step 1 of module M01016.
Step 5: GDP-4-dehydro-6-deoxy-D-mannose => GDP-4-amino-4,6-dideoxy-alpha-D-mannose. Reaction R10460. No gene is listed for this step.

GDP-DDmanHep biosynthesis, sedoheptulose-7P => GDP-DDmanHep (module M01028, partly present):
Step 1: Sedoheptulose 7-phosphate <=> D-glycero-alpha-D-manno-Heptose 7-phosphate (R09769, EC 5.3.1.28). Catalysed by D-sedoheptulose 7-phosphate isomerase: LOY40_04995.
Step 2: D-glycero-alpha-D-manno-Heptose 7-phosphate => D-glycero-alpha-D-manno-Heptose 1,7-bisphosphate. Reaction R09770. No gene is listed for this step.
Step 3: D-glycero-alpha-D-manno-Heptose 1,7-bisphosphate => D-glycero-alpha-D-manno-Heptose 1-phosphate. D-glycero-alpha-D-manno-Heptose 1,7-bisphosphate + H2O <=> D-glycero-alpha-D-manno-Heptose 1-phosphate + Orthophosphate (R09771, EC 3.1.3.83). Catalysed by D-glycero-D-manno-heptose 1,7-bisphosphate phosphatase: gmhB.
Step 4: D-glycero-alpha-D-manno-Heptose 1-phosphate => GDP-D-glycero-alpha-D-manno-heptose. Reaction R09772. No gene is listed for this step.

Further reactions:
* UDP-N-acetyl-alpha-D-glucosamine => UDP-2-acetamido-2,6-dideoxy-beta-L-arabino-hexos-4-ulose. UDP-N-acetyl-alpha-D-glucosamine <=> UDP-2-acetamido-2,6-dideoxy-beta-L-arabino-hexos-4-ulose + H2O (R09697, EC 4.2.1.115). Catalysed by UDP-N-acetylglucosamine 4,6-dehydratase: pseB (LOY40_20470), pseB (LOY40_20985).
* Pseudaminic acid => CMP-pseudaminic acid. Pseudaminic acid + CTP <=> CMP-pseudaminic acid + Diphosphate (R09843, EC 2.7.7.81). Catalysed by pseudaminic acid cytidylyltransferase: pseF (LOY40_20460), pseF (LOY40_20975).
* UDP-N-acetyl-alpha-D-glucosamine <=> UDP-N-acetyl-D-mannosamine (R00420, EC 5.1.3.14). Catalysed by UDP-N-acetylglucosamine 2-epimerase (non-hydrolysing): wecB (LOY40_16540).
* UDP-glucose <=> UDP-alpha-D-galactose (R00291, EC 5.1.3.2). Catalysed by UDP-glucose 4-epimerase: LOY40_25790.
* GDP-mannose => GDP-D-mannuronate. GDP-mannose + H2O + 2 NAD+ <=> GDP-D-mannuronate + 2 NADH + 2 H+ (R00880, EC 1.1.1.132). Catalysed by GDP-mannose 6-dehydrogenase: LOY40_05230.
* alpha-D-Glucose 6-phosphate <=> D-Fructose 6-phosphate (R13199, EC 5.3.1.9). Catalysed by glucose-6-phosphate isomerase: pgi (LOY40_24560).
* N-Acetyl-D-glucosamine => N-Acetyl-alpha-D-glucosamine 1-phosphate. N-Acetyl-D-glucosamine + ATP <=> N-Acetyl-alpha-D-glucosamine 1-phosphate + ADP (R08968, EC 2.7.1.162, 2.7.1.-). Catalysed by N-acetylmuramate 1-kinase: LOY40_26310.
* D-Fructose => D-Fructose 6-phosphate. ATP + D-Fructose <=> ADP + D-Fructose 6-phosphate (R00760, EC 2.7.1.4). Catalysed by fructokinase: LOY40_12990.

Modules complete in this genome:
* CMP-KDO biosynthesis, ribulose-5P => CMP-KDO (M00063)
* UDP-Glc biosynthesis, Glc => UDP-Glc (M00549)
* dTDP-L-Rha biosynthesis, Glc-1P => dTDP-L-Rha (M00793)
* UDP-GlcNAc biosynthesis, prokaryotes, Fru-6P => UDP-GlcNAc (M00909)
* UDP-MurNAc biosynthesis, Fru-6P => UDP-MurNAc (M00995)
* GDP-L-Fuc biosynthesis, GDP-Man => GDP-L-Fuc (M01016)
* UDP-GlcA/GalA biosynthesis, UDP-Glc => UDP-GlcA => UDP-GalA (M00999)
* UDP-QuiNAc biosynthesis, UDP-GlcNAc => UDP-QuiNAc (M01009)
* UDP-MurNAc biosynthesis, anhMurNAc => UDP-MurNAc (M00996)
